Lactobacillus casei strain N87 (Tjmoutinho/Lactobacillus): Glycerolipid metabolism
Organism: Lacticaseibacillus casei
3 reactions and 6 genes.
The model file names no subsystems; reactions are grouped by the subsystem or pathway that their identifiers have in BiGG, VMH, KEGG or MetaCyc, so a group may be only a fragment of its pathway.

- NAD + Glycerol ⇌ NADH + H+ + Glycerone in the cytosol. glycerol:NAD+ 2-oxidoreductase (EC 1.1.1.6), encoded by (1582__SBML_DOT.SBML_DOT__peg_._486 or 1582__SBML_DOT.SBML_DOT__peg_._756) or (1582__SBML_DOT.SBML_DOT__peg_._486 or 1582__SBML_DOT.SBML_DOT__peg_._756).
- ATP + Glycerol ⇌ ADP + H+ + Glycerol-3-phosphate in the cytosol. ATP:glycerol 3-phosphotransferase (EC 2.7.1.30), encoded by 1582__SBML_DOT.SBML_DOT__peg_._1025 or 1582__SBML_DOT.SBML_DOT__peg_._176.
- NAD + Glycerol ⇌ NADH + H+ + D-Glyceraldehyde in the cytosol. Glycerol:NAD+ oxidoreductase (EC 1.1.1.-, 1.1.1.1, 1.1.1.21), encoded by 1582__SBML_DOT.SBML_DOT__peg_._1142 or 1582__SBML_DOT.SBML_DOT__peg_._761.